One subsystem of bin.9.permissive (franciscozorrilla/metaGEM), a genome-scale metabolic model of an organism or community that the file does not name: 16 reactions and 11 genes.
The model file names no subsystems; reactions are grouped by the subsystem or pathway that their identifiers have in BiGG, VMH, KEGG or MetaCyc, so a group may be only a fragment of its pathway.

- Calcium [cytosol] + Sodium [periplasm] <=> Sodium [cytosol] + Calcium [periplasm]. Calcium / sodium antiporter (1:1), encoded by NODE_373_length_1350_cov_2_972973.
- Cadmium [periplasm] => Cadmium [cytosol]. Cadmium (+2) transport in via permease (no H+), no gene assigned.
- H+ [cytosol] + 2 Chloride [periplasm] => 2 Chloride [cytosol] + H+ [periplasm]. Chloride transport out via proton antiport (2:1) (periplasm), encoded by NODE_427_length_1090_cov_2_882126.
- ATP [cytosol] + H2O [cytosol] + Fe2+ [periplasm] => ADP [cytosol] + Fe2+ [cytosol] + H+ [cytosol] + Phosphate [cytosol]. Iron (II) transport via ABC system (periplasm), encoded by NODE_71_length_4124_cov_3_036373.
- 4 Fe2+ + 4 H+ + O2 => 4 Fe3+ + 2 H2O in the periplasm. Ferroxidase (EC 1.16.3.1), no gene assigned.
- H+ [periplasm] + Potassium [periplasm] => H+ [cytosol] + Potassium [cytosol]. Potassium transport in via proton symport (periplasm), encoded by NODE_222_length_2130_cov_2_417349.
- ATP [cytosol] + H2O [cytosol] + Molybdate [periplasm] => ADP [cytosol] + H+ [cytosol] + Molybdate [cytosol] + Phosphate [cytosol]. Molybdate transport via ABC system (periplasm) (EC 3.6.3.29), encoded by NODE_117_length_3110_cov_1_942390 or NODE_218_length_2153_cov_3_126311.
- Ammonium [periplasm] <=> Ammonium [cytosol]. Ammonia reversible transport (periplasm), encoded by NODE_384_length_1305_cov_3_628000 (can also be spontaneous).
- ATP [cytosol] + H2O [cytosol] + Nickel [periplasm] => ADP [cytosol] + H+ [cytosol] + Nickel [cytosol] + Phosphate [cytosol]. Nickel transport via ABC system (uptake, periplasm) (EC 3.6.3.24), encoded by NODE_281_length_1729_cov_3_577061 or (NODE_218_length_2153_cov_3_126311 and NODE_281_length_1729_cov_3_577061).
- O2 [periplasm] <=> O2 [cytosol]. O2 transport via diffusion (periplasm), spontaneous (no gene).
- ATP [cytosol] + H2O [cytosol] + Thiosulfate [periplasm] => ADP [cytosol] + H+ [cytosol] + Phosphate [cytosol] + Thiosulfate [cytosol]. Thiosulfate transport via ABC system (periplasm) (EC 3.6.3.25), encoded by NODE_218_length_2153_cov_3_126311.
- Hydrogen sulfide + 2 O2 => 2 H+ + Sulfate in the cytosol. Hydrogen sulfide oxidation, no gene assigned.
- ATP [cytosol] + Co2+ [cytosol] + H2O [cytosol] => ADP [cytosol] + H+ [cytosol] + Phosphate [cytosol] + Co2+ [periplasm]. Cobalt (Co+2) ABC transporter (periplasm), encoded by NODE_285_length_1710_cov_3_169789.
- ATP [cytosol] + H2O [cytosol] + Co2+ [periplasm] => ADP [cytosol] + Co2+ [cytosol] + H+ [cytosol] + Phosphate [cytosol]. Cobalt II transport via ABC system periplasm I, encoded by NODE_246_length_1932_cov_2_294619.
- ATP [cytosol] + H2O [cytosol] + Zinc [cytosol] => ADP [cytosol] + H+ [cytosol] + Phosphate [cytosol] + Zinc [periplasm]. Zinc (Zn+2) ABC transporter, efflux (periplasm) (EC 3.6.3.5), encoded by NODE_285_length_1710_cov_3_169789.
- ATP [cytosol] + H2O [cytosol] + Zinc [periplasm] => ADP [cytosol] + H+ [cytosol] + Phosphate [cytosol] + Zinc [cytosol]. Zinc (Zn+2) transport via ABC system (periplasm) (EC 3.6.3.5), encoded by NODE_393_length_1258_cov_3_871987.

Subsystem: Inorganic Ion Transport and Metabolism